Generated by homology with MetaCyc database (JunGeng/Microbiota-D3): UMP biosynthesis II
Organism: Streptococcus vestibularis ATCC 49124
6 reactions and 7 genes.

reaction | equation | compartment | EC | gene rule | PMID
dihydroorotase;dihydrooratase | (S)-dihydroorotate + H2O <-> N-carbamoyl-L-aspartate + H+ | system | 3.5.2.3 | EL076_RS05055 | -
aspartate carbamoyltransferase;aspartate transcarbamylase | carbamoyl phosphate + L-aspartate <-> N-carbamoyl-L-aspartate + H+ + phosphate | system | 2.1.3.2 | EL076_RS02805 | -
dihydroorotate dehydrogenase | (S)-dihydroorotate + fumarate -> orotate + succinate | system | 1.3.98.1 | WP_003092962.1 | -
orotate phosphoribosyltransferase | orotidine 5'-phosphate + diphosphate <-> orotate + 5-phospho-alpha-D-ribose 1-diphosphate | system | 2.4.2.10 | WP_003097191.1 | -
carbamoyl phosphate synthase;carbamoyl-phosphate synthetase;carbamoyl phosphate synthetase;glutamine-dependent carbamoyl-phosphate synthase;carbamoyl-phosphate synthase (glutamine-hydrolysing) | 2 ATP + L-glutamine + hydrogencarbonate + H2O -> 2 ADP + carbamoyl phosphate + L-glutamate + 2 H+ + phosphate | system | 6.3.5.5 | WP_003095464.1 or EL076_RS02810 | -
orotidine-5'-phosphate decarboxylase;orotidine 5'-phosphate decarboxylase | orotidine 5'-phosphate + H+ -> CO2 + UMP | system | 4.1.1.23 | WP_003097192.1 | -